Pentose phosphate pathway in Cronobacter sakazakii (strain ATCC BAA-894)
Subsystem of Path2Models BMID000000141300, a genome-scale metabolic model of Cronobacter sakazakii (strain ATCC BAA-894). It holds 30 reactions and 54 genes.
The model assigns no subsystems; reactions are grouped by the KEGG pathway of their KEGG reaction, so a group may be only a fragment of its pathway. Arrows are two-way because the pipeline did not curate directions.

1. D-fructose-1,6-bisphosphate D-glyceraldehyde-3-phosphate-lyase (glycerone-phosphate-forming) (MNXR2184_i), EC 4.1.2.13
   D-fructofuranose 1,6-bisphosphate(4-) ⇌ D-glyceraldehyde 3-phosphate + glycerone phosphate  (intracellular)
   Genes: ESA_00410 or ESA_01135 or MetaCyc_GJ80_405_MONOMER or MetaCyc_GJ80_1130_MONOMER

2. 2-dehydro-3-deoxy-D-gluconate-6-phosphate D-glyceraldehyde-3-phosphate-lyase (MNXR1488_i), EC 4.1.2.-, 4.1.2.14
   pyruvate + D-glyceraldehyde 3-phosphate ⇌ 2-dehydro-3-deoxy-6-phosphonato-D-gluconate(3-)  (intracellular)
   Genes: ESA_01391 or MetaCyc_GJ80_1386_MONOMER

3. ATP:2-dehydro-3-deoxy-D-gluconate 6-phosphotransferase (MNXR1485_i), EC 2.7.1.45
   H(+) + 2-dehydro-3-deoxy-6-phosphonato-D-gluconate(3-) + ADP ⇌ ATP + 2-dehydro-3-deoxy-D-gluconate  (intracellular)
   Genes: ESA_04177 or ESA_04211 or MetaCyc_GJ80_4201_MONOMER

4. 6-Phospho-D-gluconate hydro-lyase(2-dehydro-3-deoxy-6-phospho-D-gluconate-forming) (MNXR1874_i), EC 4.2.1.12
   H2O + 2-dehydro-3-deoxy-6-phosphonato-D-gluconate(3-) ⇌ 6-phosphonatooxy-D-gluconate  (intracellular)
   Genes: ESA_01390 or MetaCyc_GJ80_1385_MONOMER

5. 6-phospho-D-gluconate:NADP+ 2-oxidoreductase (decarboxylating) (MNXR2793_i), EC 1.1.1.-, 1.1.1.44
   CO(2) + D-ribulose 5-phosphate(2-) + NADPH ⇌ 6-phosphonatooxy-D-gluconate + NADP(+)  (intracellular)
   Genes: ESA_01189 or MetaCyc_GJ80_1184_MONOMER

6. 6-Phospho-D-glucono-1,5-lactone lactonohydrolase (MNXR4190_i), EC 3.1.1.31
   H2O + 6-O-phosphono-D-glucono-1,5-lactone ⇌ H(+) + 6-phosphonatooxy-D-gluconate  (intracellular)
   Genes: ESA_02577 or MetaCyc_GJ80_2568_MONOMER

7. ATP:D-Gluconate 6-phosphotransferase (MNXR2794_i), EC 2.7.1.12
   H(+) + 6-phosphonatooxy-D-gluconate + ADP ⇌ ATP + D-gluconate  (intracellular)
   Genes: ESA_04302 or MetaCyc_GJ80_4293_MONOMER

8. D-gluconate:NADP+ 2-oxidoreductase (MNXR6884_i), EC 1.1.1.215
   H(+) + 2-dehydro-D-gluconate + NADPH ⇌ D-gluconate + NADP(+)  (intracellular)
   Genes: ESA_04175

9. D-Gluconate:(acceptor) 2-oxidoreductase (MNXR59281_i), EC 1.1.99.3
   H(+) + D-gluconate + FAD ⇌ H(+) + FADH2 + 2-dehydro-D-gluconate  (intracellular)
   Genes: ESA_04175

10. D-Glucono-1,5-lactone lactonohydrolase (MNXR5689_i), EC 3.1.1.17
   H2O + D-glucono-1,5-lactone ⇌ H(+) + D-gluconate  (intracellular)

11. D-glucose-6-phosphate:NADP+ 1-oxidoreductase (MNXR2456_i), EC 1.1.1.49
   H(+) + 6-O-phosphono-D-glucono-1,5-lactone + NADPH ⇌ NADP(+) + beta-D-glucose 6-phosphate(2-)  (intracellular)
   Genes: ESA_01389 or MetaCyc_GJ80_1384_MONOMER

12. alpha-D-Glucose 6-phosphate ketol-isomerase (MNXR6501_i), EC 5.1.3.15, 5.3.1.9
   alpha-D-glucose 6-phosphate(2-) ⇌ beta-D-glucose 6-phosphate(2-)  (intracellular)
   Genes: ESA_00069 or ESA_02171

13. 2-deoxy-D-ribose-5-phosphate acetaldehyde-lyase (D-glyceraldehyde-3-phosphate-forming) (MNXR1794_i), EC 4.1.2.4
   D-glyceraldehyde 3-phosphate + acetaldehyde ⇌ 2-deoxy-D-ribofuranose 5-phosphate(2-)  (intracellular)
   Genes: ESA_03370 or MetaCyc_GJ80_3360_MONOMER

14. R02750 (MNXR34453_i), EC 2.7.1.15
   H(+) + 2-deoxy-D-ribofuranose 5-phosphate(2-) + ADP ⇌ ATP + Deoxyribose  (intracellular)
   Genes: ESA_04026

15. 2-deoxy-D-ribose 1-phosphate 1,5-phosphomutase (MNXR4396_i), EC 5.4.2.7
   2-deoxy-alpha-D-ribose 1-phosphate(2-) ⇌ 2-deoxy-D-ribofuranose 5-phosphate(2-)  (intracellular)
   Genes: ESA_03368 or MetaCyc_GJ80_3358_MONOMER

16. Sedoheptulose-7-phosphate:D-glyceraldehyde-3-phosphate glycolaldehyde transferase (MNXR56324_i), EC 2.2.1.1
   sedoheptulose 7-phosphate(2-) + D-glyceraldehyde 3-phosphate ⇌ D-xylulose 5-phosphate(2-) + D-ribose 5-phosphate  (intracellular)
   Genes: ESA_00406 or ESA_00788 or MetaCyc_GJ80_401_MONOMER or MetaCyc_GJ80_782_MONOMER

17. ATP:D-ribose-5-phosphate diphosphotransferase (MNXR55861_i), EC 2.7.6.1
   H(+) + AMP + 5-phosphoribosyl diphosphate ⇌ ATP + D-ribose 5-phosphate  (intracellular)
   Genes: ESA_01494 or ESA_04383 or MetaCyc_GJ80_1489_MONOMER

18. D-Ribose 1,5-phosphomutase (MNXR55844_i), EC 5.4.2.2, 5.4.2.7
   alpha-D-ribose 1-phosphate(2-) ⇌ D-ribose 5-phosphate  (intracellular)
   Genes: ESA_03368 or ESA_02648 or MetaCyc_GJ80_3358_MONOMER

19. ATP:D-ribose 5-phosphotransferase (MNXR57089_i), EC 2.7.1.15
   H(+) + ADP + D-ribose 5-phosphate ⇌ ATP + beta-D-ribose  (intracellular)
   Genes: ESA_04026

20. D-ribose-5-phosphate aldose-ketose-isomerase (MNXR55894_i), EC 5.3.1.20, 5.3.1.6
   D-ribulose 5-phosphate(2-) ⇌ D-ribose 5-phosphate  (intracellular)
   Genes: ESA_00415 or MetaCyc_GJ80_410_MONOMER

21. D-Ribulose-5-phosphate 3-epimerase (MNXR4653_i), EC 5.1.3.1
   D-xylulose 5-phosphate(2-) ⇌ D-ribulose 5-phosphate(2-)  (intracellular)
   Genes: ESA_04356 or MetaCyc_GJ80_4346_MONOMER

22. D-Fructose 6-phosphate:D-glyceraldehyde-3-phosphate glycolaldehyde transferase (MNXR35646_i), EC 2.2.1.1
   D-xylulose 5-phosphate(2-) + D-erythrose 4-phosphate(2-) ⇌ D-glyceraldehyde 3-phosphate + beta-D-fructofuranose 6-phosphate(2-)  (intracellular)
   Genes: ESA_00406 or ESA_00788 or MetaCyc_GJ80_401_MONOMER or MetaCyc_GJ80_782_MONOMER

23. sedoheptulose-7-phosphate:D-glyceraldehyde-3-phosphate glyceronetransferase (MNXR35645_i), EC 2.2.1.2
   D-erythrose 4-phosphate(2-) + beta-D-fructofuranose 6-phosphate(2-) ⇌ sedoheptulose 7-phosphate(2-) + D-glyceraldehyde 3-phosphate  (intracellular)
   Genes: ESA_00789 or ESA_03330 or MetaCyc_GJ80_783_MONOMER or MetaCyc_GJ80_3320_MONOMER

24. ATP:D-fructose-6-phosphate 1-phosphotransferase (MNXR39694_i), EC 2.7.1.11
   H(+) + D-fructofuranose 1,6-bisphosphate(4-) + ADP ⇌ ATP + beta-D-fructofuranose 6-phosphate(2-)  (intracellular)
   Genes: ESA_02134 or ESA_04127 or ESA_00240 or ESA_03880 or MetaCyc_GJ80_2129_MONOMER or MetaCyc_GJ80_4117_MONOMER

25. D-Fructose-1,6-bisphosphate 1-phosphohydrolase (MNXR39683_i), EC 3.1.3.11
   H2O + D-fructofuranose 1,6-bisphosphate(4-) ⇌ beta-D-fructofuranose 6-phosphate(2-) + phosphate  (intracellular)
   Genes: ESA_00240 or ESA_03880 or ESA_02134 or ESA_04127 or MetaCyc_GJ80_235_MONOMER or MetaCyc_GJ80_3869_MONOMER

26. alpha-D-Glucose 6-phosphate ketol-isomerase (MNXR35757_i), EC 5.3.1.9
   beta-D-fructofuranose 6-phosphate(2-) ⇌ alpha-D-glucose 6-phosphate(2-)  (intracellular)
   Genes: ESA_00069 or MetaCyc_GJ80_66_MONOMER

27. ADP:D-fructose-6-phosphate 1-phosphotransferase (MNXR39702_i), EC 2.7.1.146
   H(+) + AMP + D-fructofuranose 1,6-bisphosphate(4-) ⇌ ADP + beta-D-fructofuranose 6-phosphate(2-)  (intracellular)
   Genes: ESA_00240 or ESA_02134 or ESA_03880 or ESA_04127

28. D-glucose:ubiquinone oxidoreductase (MNXR36337_i), EC 1.1.5.2
   D-glucono-1,5-lactone + Ubiquinol ⇌ D-glucopyranose + Ubiquinone  (intracellular)
   Genes: ESA_03208

29. D-glucose:acceptor 1-oxidoreductase (MNXR56635_i), EC 1.1.99.10, 1.1.99.35
   AH2 + D-glucono-1,5-lactone ⇌ D-glucopyranose + an oxidized electron acceptor  (intracellular)
   Genes: ESA_03208

30. ATP:(R)-glycerate 2-phosphotransferase (MNXR2757_i), EC 2.7.1.165, 2.7.1.31
   H(+) + 2-phospho-D-glycerate + ADP ⇌ D-glycerate + ATP  (intracellular)
   Genes: MetaCyc_GJ80_2779_MONOMER

Genes: ESA_00410, ESA_01135, MetaCyc_GJ80_405_MONOMER, MetaCyc_GJ80_1130_MONOMER, ESA_02134, ESA_04127, ESA_00240, ESA_03880, MetaCyc_GJ80_2129_MONOMER, MetaCyc_GJ80_4117_MONOMER, MetaCyc_GJ80_235_MONOMER, MetaCyc_GJ80_3869_MONOMER, ESA_00069, MetaCyc_GJ80_66_MONOMER, ESA_02171, ESA_01391, MetaCyc_GJ80_1386_MONOMER, ESA_04026, ESA_03368, MetaCyc_GJ80_3358_MONOMER, ESA_03370, MetaCyc_GJ80_3360_MONOMER, ESA_01494, ESA_04383, MetaCyc_GJ80_1489_MONOMER, ESA_02648, ESA_00406, ESA_00788, MetaCyc_GJ80_401_MONOMER, MetaCyc_GJ80_782_MONOMER, ESA_00415, MetaCyc_GJ80_410_MONOMER, ESA_04356, MetaCyc_GJ80_4346_MONOMER, ESA_01189, MetaCyc_GJ80_1184_MONOMER, ESA_02577, MetaCyc_GJ80_2568_MONOMER, ESA_01389, MetaCyc_GJ80_1384_MONOMER, ESA_04177, ESA_04211, MetaCyc_GJ80_4201_MONOMER, ESA_01390, MetaCyc_GJ80_1385_MONOMER, ESA_04302, MetaCyc_GJ80_4293_MONOMER, ESA_03208, ESA_00789, ESA_03330, MetaCyc_GJ80_783_MONOMER, MetaCyc_GJ80_3320_MONOMER, ESA_04175, MetaCyc_GJ80_2779_MONOMER